Path2Models BMID000000140654: Fructose and mannose metabolism
Organism: Methylobacterium extorquens (strain DSM 5838 / DM4)
17 reactions and 21 genes.
The model assigns no subsystems; reactions are grouped by the KEGG pathway of their KEGG reaction, so a group may be only a fragment of its pathway. Arrows are two-way because the pipeline did not curate directions.

reaction | equation | compartment | EC | gene rule | PMID
MNXR2184_i: D-fructose-1,6-bisphosphate D-glyceraldehyde-3-phosphate-lyase (glycerone-phosphate-forming) | D-fructofuranose 1,6-bisphosphate(4-) <=> D-glyceraldehyde 3-phosphate + glycerone phosphate | intracellular | 4.1.2.13 | fba or MetaCyc_GJA1_3080_MONOMER | -
MNXR5115_i: D-glyceraldehyde-3-phosphate aldose-ketose-isomerase | glycerone phosphate <=> D-glyceraldehyde 3-phosphate | intracellular | 5.3.1.1 | tpiA or MetaCyc_GJA1_5625_MONOMER | -
MNXR2185_i: D-Fructose 1-phosphate D-glyceraldehyde-3-phosphate-lyase | D-glyceraldehyde + glycerone phosphate <=> D-fructofuranose 1-phosphate(2-) | intracellular | 4.1.2.13 | fba or MetaCyc_GJA1_3080_MONOMER | -
MNXR2194_i: L-Fuculose-1-phosphate lactaldehyde-lyase | (S)-lactaldehyde + glycerone phosphate <=> L-fuculose 1-phosphate(2-) | intracellular | 4.1.2.17 | METD_RS26745 or MetaCyc_GJA1_5733_MONOMER | -
MNXR39683_i: D-Fructose-1,6-bisphosphate 1-phosphohydrolase | H2O + D-fructofuranose 1,6-bisphosphate(4-) <=> beta-D-fructofuranose 6-phosphate(2-) + phosphate | intracellular | 3.1.3.11 | METD_RS04950 or glpX or MetaCyc_GJA1_1086_MONOMER or MetaCyc_GJA1_2664_MONOMER | -
MNXR35952_i: ATP:D-fructose 6-phosphotransferase | H(+) + ADP + beta-D-fructofuranose 6-phosphate(2-) <=> beta-D-fructofuranose + ATP | intracellular | 2.7.1.1, 2.7.1.4 | METD_RS13820 | -
MNXR35641_i: D-mannose-6-phosphate aldose-ketose-isomerase | beta-D-fructofuranose 6-phosphate(2-) <=> D-mannopyranose 6-phosphate(2-) | intracellular | 5.3.1.8 | METD_RS26850 or MetaCyc_GJA1_1701_MONOMER or MetaCyc_GJA1_5513_MONOMER | -
MNXR15097_i: Protein-N(pai)-phosphohistidine:sugar N(pai)-phosphotransferase | 2 H(+) + D-mannopyranose 6-phosphate(2-) + Protein histidine <=> D-mannopyranose + Protein N(pi)-phospho-L-histidine | intracellular | 2.7.1.69 | METD_RS07885 | -
MNXR2949_i: ATP:D-mannose 6-phosphotransferase | H(+) + D-mannopyranose 6-phosphate(2-) + ADP <=> D-mannopyranose + ATP | intracellular | 2.7.1.1, 2.7.1.7 | METD_RS07885 | -
MNXR4351_i: D-mannose 6-phosphate 1,6-phosphomutase | alpha-D-mannose 1-phosphate(2-) <=> D-mannopyranose 6-phosphate(2-) | intracellular | 5.4.2.8 | METD_RS23350 or MetaCyc_GJA1_5033_MONOMER | -
MNXR39694_i: ATP:D-fructose-6-phosphate 1-phosphotransferase | H(+) + D-fructofuranose 1,6-bisphosphate(4-) + ADP <=> ATP + beta-D-fructofuranose 6-phosphate(2-) | intracellular | 2.7.1.11 | METD_RS04950 or glpX | -
MNXR39690_i: diphosphate:D-fructose-6-phosphate 1-phosphotransferase | H(+) + D-fructofuranose 1,6-bisphosphate(4-) + phosphate <=> diphosphate(3-) + beta-D-fructofuranose 6-phosphate(2-) | intracellular | 2.7.1.90 | METD_RS04950 or glpX | -
MNXR3412_i: GTP:alpha-D-mannose-1-phosphate guanylyltransferase | H(+) + GTP + alpha-D-mannose 1-phosphate(2-) <=> diphosphate(3-) + GDP-alpha-D-mannose | intracellular | 2.7.7.13 | METD_RS26850 or MetaCyc_GJA1_5755_MONOMER | -
MNXR55693_i: GDP:D-mannose-1-phosphate guanylyltransferase | H(+) + GDP-alpha-D-mannose + phosphate <=> H(+) + GDP(2-) + alpha-D-mannose 1-phosphate(2-) | intracellular | 2.7.7.22 | METD_RS26850 or MetaCyc_GJA1_5043_MONOMER or MetaCyc_GJA1_5755_MONOMER | -
MNXR2783_i: GDP-mannose 4,6-hydro-lyase (GDP-4-dehydro-6-deoxy-D-mannose-forming) | H2O + GDP-4-dehydro-6-deoxy-alpha-D-mannose(2-) <=> GDP-alpha-D-mannose | intracellular | 4.2.1.47 | - | -
MNXR2597_i: GDP-L-fucose:NADP+ 4-oxidoreductase (3,5-epimerizing) | H(+) + GDP-4-dehydro-6-deoxy-alpha-D-mannose(2-) + NADPH <=> GDP-beta-L-fucose(2-) + NADP(+) | intracellular | 1.1.1.271 | fcl or MetaCyc_GJA1_5580_MONOMER | -
MNXR15054_i: R02438 | L-rhamnofuranose <=> L-rhamnopyranose | intracellular | - | - | -

Genes: fba, MetaCyc_GJA1_3080_MONOMER, tpiA, MetaCyc_GJA1_5625_MONOMER, METD_RS04950, glpX, MetaCyc_GJA1_1086_MONOMER, MetaCyc_GJA1_2664_MONOMER, METD_RS07885, METD_RS13820, METD_RS26850, MetaCyc_GJA1_1701_MONOMER, MetaCyc_GJA1_5513_MONOMER, METD_RS23350, MetaCyc_GJA1_5033_MONOMER, fcl, MetaCyc_GJA1_5580_MONOMER, MetaCyc_GJA1_5755_MONOMER, METD_RS26745, MetaCyc_GJA1_5733_MONOMER, MetaCyc_GJA1_5043_MONOMER